Path2Models BMID000000140344: Pentose phosphate pathway
Organism: Anaplasma phagocytophilum (strain HZ)
11 reactions and 14 genes.
The model assigns no subsystems; reactions are grouped by the KEGG pathway of their KEGG reaction, so a group may be only a fragment of its pathway. Arrows are two-way because the pipeline did not curate directions.

- D-fructofuranose 1,6-bisphosphate(4-) ⇌ D-glyceraldehyde 3-phosphate + glycerone phosphate in the intracellular. D-fructose-1,6-bisphosphate D-glyceraldehyde-3-phosphate-lyase (glycerone-phosphate-forming) (EC 4.1.2.13), encoded by APH_1258 or MetaCyc_GHPM_1258_MONOMER.
- sedoheptulose 7-phosphate(2-) + D-glyceraldehyde 3-phosphate ⇌ D-xylulose 5-phosphate(2-) + D-ribose 5-phosphate in the intracellular. Sedoheptulose-7-phosphate:D-glyceraldehyde-3-phosphate glycolaldehyde transferase (EC 2.2.1.1), encoded by APH_0340 or MetaCyc_GHPM_339_MONOMER.
- H(+) + AMP + 5-phosphoribosyl diphosphate ⇌ ATP + D-ribose 5-phosphate in the intracellular. ATP:D-ribose-5-phosphate diphosphotransferase (EC 2.7.6.1), encoded by APH_1112 or MetaCyc_GHPM_1112_MONOMER.
- D-ribulose 5-phosphate(2-) ⇌ D-ribose 5-phosphate in the intracellular. D-ribose-5-phosphate aldose-ketose-isomerase (EC 5.3.1.20, 5.3.1.6), encoded by APH_0642 or MetaCyc_GHPM_642_MONOMER.
- D-xylulose 5-phosphate(2-) ⇌ D-ribulose 5-phosphate(2-) in the intracellular. D-Ribulose-5-phosphate 3-epimerase (EC 5.1.3.1), encoded by APH_0002 or MetaCyc_GHPM_2_MONOMER.
- D-xylulose 5-phosphate(2-) + D-erythrose 4-phosphate(2-) ⇌ D-glyceraldehyde 3-phosphate + beta-D-fructofuranose 6-phosphate(2-) in the intracellular. D-Fructose 6-phosphate:D-glyceraldehyde-3-phosphate glycolaldehyde transferase (EC 2.2.1.1), encoded by APH_0340 or MetaCyc_GHPM_339_MONOMER.
- D-erythrose 4-phosphate(2-) + beta-D-fructofuranose 6-phosphate(2-) ⇌ sedoheptulose 7-phosphate(2-) + D-glyceraldehyde 3-phosphate in the intracellular. sedoheptulose-7-phosphate:D-glyceraldehyde-3-phosphate glyceronetransferase (EC 2.2.1.2), encoded by APH_0492 or MetaCyc_GHPM_492_MONOMER.
- H2O + D-fructofuranose 1,6-bisphosphate(4-) ⇌ beta-D-fructofuranose 6-phosphate(2-) + phosphate in the intracellular. D-Fructose-1,6-bisphosphate 1-phosphohydrolase (EC 3.1.3.11), encoded by APH_0222 or MetaCyc_GHPM_221_MONOMER.
- H(+) + D-fructofuranose 1,6-bisphosphate(4-) + ADP ⇌ ATP + beta-D-fructofuranose 6-phosphate(2-) in the intracellular. ATP:D-fructose-6-phosphate 1-phosphotransferase (EC 2.7.1.11), encoded by APH_0222.
- H(+) + AMP + D-fructofuranose 1,6-bisphosphate(4-) ⇌ ADP + beta-D-fructofuranose 6-phosphate(2-) in the intracellular. ADP:D-fructose-6-phosphate 1-phosphotransferase (EC 2.7.1.146), encoded by APH_0222.
- alpha-D-glucose 6-phosphate(2-) ⇌ beta-D-glucose 6-phosphate(2-) in the intracellular. alpha-D-Glucose 6-phosphate ketol-isomerase (EC 5.1.3.15, 5.3.1.9), no gene assigned.